One subsystem of model_Tgondii_diamond (BioSystemsUM/merlinv4_paper), a genome-scale metabolic model of Toxoplasma gondii ME49: 39 reactions and 18 genes.

1. ATP + Acetyl-CoA + HCO3- <=> ADP + Orthophosphate + Malonyl-CoA, EC 6.4.1.2
   ATP + HCO3- + Acetyl-CoA <-> ADP + Malonyl-CoA + Orthophosphate  (inside)
   Genes: ACC2 or ACC1

2. Malonyl-CoA + Acyl-carrier protein <=> CoA + Malonyl-[acyl-carrier protein], EC 2.3.1.86, 2.3.1.85, 2.3.1.39
   Acyl-carrier protein + Malonyl-CoA <-> Malonyl-[acyl-carrier protein] + CoA  (inside)
   Genes: TGME49_225990

3. Acetyl-[acyl-carrier protein] + Malonyl-[acyl-carrier protein] <=> Acetoacetyl-[acp] + CO2 + Acyl-carrier protein, EC 2.3.1.179, 2.3.1.86, 2.3.1.85, 2.3.1.41
   Acetyl-[acyl-carrier protein] + Malonyl-[acyl-carrier protein] <-> Acyl-carrier protein + Acetoacetyl-[acp] + CO2  (inside)
   Genes: TGME49_293590

4. Butyryl-[acp] + Malonyl-[acyl-carrier protein] <=> 3-Oxohexanoyl-[acp] + CO2 + Acyl-carrier protein, EC 2.3.1.179, 2.3.1.86, 2.3.1.85, 2.3.1.41
   Butyryl-[acp] + Malonyl-[acyl-carrier protein] <-> Acyl-carrier protein + 3-Oxohexanoyl-[acp] + CO2  (inside)
   Genes: TGME49_293590

5. Hexadecanoyl-[acp] + Malonyl-[acyl-carrier protein] <=> 3-Oxostearoyl-[acp] + Acyl-carrier protein + CO2, EC 2.3.1.199, 2.3.1.179, 2.3.1.41
   Hexadecanoyl-[acp] + Malonyl-[acyl-carrier protein] <-> Acyl-carrier protein + 3-Oxostearoyl-[acp] + CO2  (inside)
   Genes: TGME49_242380 or TGME49_293590 or TGME49_253880 or TGME49_205350

6. Tetradecanoyl-[acp] + Malonyl-[acyl-carrier protein] <=> 3-Oxohexadecanoyl-[acp] + CO2 + Acyl-carrier protein, EC 2.3.1.179, 2.3.1.86, 2.3.1.85, 2.3.1.41
   Tetradecanoyl-[acp] + Malonyl-[acyl-carrier protein] <-> 3-Oxohexadecanoyl-[acp] + Acyl-carrier protein + CO2  (inside)
   Genes: TGME49_293590

7. Dodecanoyl-[acyl-carrier protein] + Malonyl-[acyl-carrier protein] <=> 3-Oxotetradecanoyl-[acp] + CO2 + Acyl-carrier protein, EC 2.3.1.179, 2.3.1.86, 2.3.1.85, 2.3.1.41
   Malonyl-[acyl-carrier protein] + Dodecanoyl-[acyl-carrier protein] <-> Acyl-carrier protein + 3-Oxotetradecanoyl-[acp] + CO2  (inside)
   Genes: TGME49_293590

8. Hexanoyl-[acp] + Malonyl-[acyl-carrier protein] <=> 3-Oxooctanoyl-[acp] + CO2 + Acyl-carrier protein, EC 2.3.1.179, 2.3.1.86, 2.3.1.85, 2.3.1.41
   Hexanoyl-[acp] + Malonyl-[acyl-carrier protein] <-> 3-Oxooctanoyl-[acp] + Acyl-carrier protein + CO2  (inside)
   Genes: TGME49_293590

9. Acyl-[acyl-carrier protein] + Malonyl-[acyl-carrier protein] <=> 3-Oxoacyl-[acyl-carrier protein] + CO2 + Acyl-carrier protein, EC 2.3.1.179, 2.3.1.41
   Malonyl-[acyl-carrier protein] + Acyl-[acyl-carrier protein] <-> Acyl-carrier protein + 3-Oxoacyl-[acyl-carrier protein] + CO2  (inside)
   Genes: TGME49_293590

10. Decanoyl-[acp] + Malonyl-[acyl-carrier protein] <=> 3-Oxododecanoyl-[acp] + CO2 + Acyl-carrier protein, EC 2.3.1.179, 2.3.1.86, 2.3.1.85, 2.3.1.41
   Decanoyl-[acp] + Malonyl-[acyl-carrier protein] <-> Acyl-carrier protein + 3-Oxododecanoyl-[acp] + CO2  (inside)
   Genes: TGME49_293590

11. Octanoyl-[acp] + Malonyl-[acyl-carrier protein] <=> 3-Oxodecanoyl-[acp] + CO2 + Acyl-carrier protein, EC 2.3.1.179, 2.3.1.86, 2.3.1.85, 2.3.1.41
   Malonyl-[acyl-carrier protein] + Octanoyl-[acp] <-> Acyl-carrier protein + CO2 + 3-Oxodecanoyl-[acp]  (inside)
   Genes: TGME49_293590

12. (3R)-3-Hydroxydecanoyl-[acyl-carrier protein] + NADP+ <=> 3-Oxodecanoyl-[acp] + NADPH, EC 1.1.1.100, 2.3.1.86, 2.3.1.85
   NADP+ + (3R)-3-Hydroxydecanoyl-[acyl-carrier protein] <-> NADPH + 3-Oxodecanoyl-[acp]  (inside)
   Genes: TGME49_217740

13. (R)-3-Hydroxydodecanoyl-[acp] + NADP+ <=> 3-Oxododecanoyl-[acp] + NADPH + H+, EC 1.1.1.100, 2.3.1.86, 2.3.1.85
   NADP+ + (R)-3-Hydroxydodecanoyl-[acp] <-> 3-Oxododecanoyl-[acp] + H+ + NADPH  (inside)
   Genes: TGME49_217740

14. (3R)-3-Hydroxyacyl-[acyl-carrier protein] + NADP+ <=> 3-Oxoacyl-[acyl-carrier protein] + NADPH + H+, EC 1.1.1.100
   NADP+ + (3R)-3-Hydroxyacyl-[acyl-carrier protein] <-> H+ + NADPH + 3-Oxoacyl-[acyl-carrier protein]  (inside)
   Genes: TGME49_269400 or TGME49_313050 or TGME49_217740

15. (3R)-3-Hydroxyoctanoyl-[acyl-carrier protein] + NADP+ <=> 3-Oxooctanoyl-[acp] + NADPH + H+, EC 1.1.1.100, 2.3.1.86, 2.3.1.85
   NADP+ + (3R)-3-Hydroxyoctanoyl-[acyl-carrier protein] <-> 3-Oxooctanoyl-[acp] + H+ + NADPH  (inside)
   Genes: TGME49_217740

16. (3R)-3-Hydroxytetradecanoyl-[acyl-carrier protein] + NADP+ <=> 3-Oxotetradecanoyl-[acp] + NADPH + H+, EC 1.1.1.100, 2.3.1.86, 2.3.1.85
   NADP+ + (3R)-3-Hydroxytetradecanoyl-[acyl-carrier protein] <-> H+ + NADPH + 3-Oxotetradecanoyl-[acp]  (inside)
   Genes: TGME49_217740

17. (3R)-3-Hydroxypalmitoyl-[acyl-carrier protein] + NADP+ <=> 3-Oxohexadecanoyl-[acp] + NADPH + H+, EC 1.1.1.100, 2.3.1.86, 2.3.1.85
   NADP+ + (3R)-3-Hydroxypalmitoyl-[acyl-carrier protein] <-> 3-Oxohexadecanoyl-[acp] + H+ + NADPH  (inside)
   Genes: TGME49_217740

18. 3-Oxostearoyl-[acp] + NADPH + H+ <=> (R)-3-Hydroxyoctadecanoyl-[acp] + NADP+, EC 1.1.1.100
   H+ + NADPH + 3-Oxostearoyl-[acp] <-> (R)-3-Hydroxyoctadecanoyl-[acp] + NADP+  (inside)
   Genes: TGME49_217740 or TGME49_313050 or TGME49_269400

19. (R)-3-Hydroxyhexanoyl-[acp] + NADP+ <=> 3-Oxohexanoyl-[acp] + NADPH + H+, EC 1.1.1.100, 2.3.1.86, 2.3.1.85
   (R)-3-Hydroxyhexanoyl-[acp] + NADP+ <-> H+ + NADPH + 3-Oxohexanoyl-[acp]  (inside)
   Genes: TGME49_217740

20. (3R)-3-Hydroxybutanoyl-[acyl-carrier protein] + NADP+ <=> Acetoacetyl-[acp] + NADPH + H+, EC 1.1.1.100, 2.3.1.86, 2.3.1.85
   NADP+ + (3R)-3-Hydroxybutanoyl-[acyl-carrier protein] <-> Acetoacetyl-[acp] + H+ + NADPH  (inside)
   Genes: TGME49_217740

21. Acetyl-CoA + Malonyl-[acyl-carrier protein] <=> Acetoacetyl-[acp] + CoA + CO2, EC 2.3.1.180
   Malonyl-[acyl-carrier protein] + Acetyl-CoA <-> Acetoacetyl-[acp] + CO2 + CoA  (inside)
   Genes: TGME49_231890

22. Butyryl-[acp] + NAD+ <=> But-2-enoyl-[acyl-carrier protein] + NADH + H+, EC 1.3.1.9
   Butyryl-[acp] + NAD+ <-> H+ + But-2-enoyl-[acyl-carrier protein] + NADH  (inside)
   Genes: ENR

23. (3R)-3-Hydroxybutanoyl-[acyl-carrier protein] <=> But-2-enoyl-[acyl-carrier protein] + H2O, EC 4.2.1.59, 2.3.1.86, 2.3.1.85
   (3R)-3-Hydroxybutanoyl-[acyl-carrier protein] <-> H2O + But-2-enoyl-[acyl-carrier protein]  (inside)
   Genes: TGME49_321570

24. (3R)-3-Hydroxydecanoyl-[acyl-carrier protein] <=> trans-Dec-2-enoyl-[acp] + H2O, EC 4.2.1.59, 2.3.1.86, 2.3.1.85
   (3R)-3-Hydroxydecanoyl-[acyl-carrier protein] <-> H2O + trans-Dec-2-enoyl-[acp]  (inside)
   Genes: TGME49_321570

25. Decanoyl-[acp] + NAD+ <=> trans-Dec-2-enoyl-[acp] + NADH + H+, EC 1.3.1.9
   Decanoyl-[acp] + NAD+ <-> H+ + NADH + trans-Dec-2-enoyl-[acp]  (inside)
   Genes: ENR

26. ATP + Hexadecanoic acid + CoA <=> AMP + Palmitoyl-CoA + Diphosphate, EC 6.2.1.3
   ATP + Hexadecanoic acid + CoA <-> Diphosphate + AMP + Palmitoyl-CoA  (inside)
   Genes: TGME49_297220 or TGME49_310080 or TGME49_247760 or TGME49_310150 or TGME49_243800

27. Hexanoyl-[acp] + NAD+ <=> trans-Hex-2-enoyl-[acp] + NADH + H+, EC 1.3.1.9
   Hexanoyl-[acp] + NAD+ <-> H+ + trans-Hex-2-enoyl-[acp] + NADH  (inside)
   Genes: ENR

28. (R)-3-Hydroxyhexanoyl-[acp] <=> trans-Hex-2-enoyl-[acp] + H2O, EC 4.2.1.59, 2.3.1.86, 2.3.1.85
   (R)-3-Hydroxyhexanoyl-[acp] <-> H2O + trans-Hex-2-enoyl-[acp]  (inside)
   Genes: TGME49_321570

29. (3R)-3-Hydroxytetradecanoyl-[acyl-carrier protein] <=> trans-Tetradec-2-enoyl-[acp] + H2O, EC 4.2.1.59, 2.3.1.86, 2.3.1.85
   (3R)-3-Hydroxytetradecanoyl-[acyl-carrier protein] <-> H2O + trans-Tetradec-2-enoyl-[acp]  (inside)
   Genes: TGME49_321570

30. Tetradecanoyl-[acp] + NAD+ <=> trans-Tetradec-2-enoyl-[acp] + NADH + H+, EC 1.3.1.9
   Tetradecanoyl-[acp] + NAD+ <-> H+ + trans-Tetradec-2-enoyl-[acp] + NADH  (inside)
   Genes: ENR

31. (3R)-3-Hydroxyoctanoyl-[acyl-carrier protein] <=> trans-Oct-2-enoyl-[acp] + H2O, EC 4.2.1.59, 2.3.1.86, 2.3.1.85
   (3R)-3-Hydroxyoctanoyl-[acyl-carrier protein] <-> H2O + trans-Oct-2-enoyl-[acp]  (inside)
   Genes: TGME49_321570

32. Octanoyl-[acp] + NAD+ <=> trans-Oct-2-enoyl-[acp] + NADH + H+, EC 1.3.1.9
   NAD+ + Octanoyl-[acp] <-> H+ + NADH + trans-Oct-2-enoyl-[acp]  (inside)
   Genes: ENR

33. ATP + Long-chain fatty acid + CoA <=> AMP + Diphosphate + Long-chain acyl-CoA, EC 6.2.1.3
   Long-chain fatty acid + ATP + CoA <-> Diphosphate + Long-chain acyl-CoA + AMP  (inside)
   Genes: TGME49_297220 or TGME49_243800 or TGME49_310080 or TGME49_310150 or TGME49_247760

34. Dodecanoyl-[acyl-carrier protein] + NAD+ <=> trans-Dodec-2-enoyl-[acp] + NADH + H+, EC 1.3.1.9
   NAD+ + Dodecanoyl-[acyl-carrier protein] <-> H+ + NADH + trans-Dodec-2-enoyl-[acp]  (inside)
   Genes: ENR

35. (R)-3-Hydroxydodecanoyl-[acp] <=> trans-Dodec-2-enoyl-[acp] + H2O, EC 4.2.1.59, 2.3.1.86, 2.3.1.85
   (R)-3-Hydroxydodecanoyl-[acp] <-> H2O + trans-Dodec-2-enoyl-[acp]  (inside)
   Genes: TGME49_321570

36. (2E)-Octadecenoyl-[acp] + NADH + H+ <=> Octadecanoyl-[acyl-carrier protein] + NAD+, EC 1.3.1.9
   H+ + (2E)-Octadecenoyl-[acp] + NADH <-> Octadecanoyl-[acyl-carrier protein] + NAD+  (inside)
   Genes: ENR

37. Hexadecanoyl-[acp] + NAD+ <=> trans-Hexadec-2-enoyl-[acp] + NADH + H+, EC 1.3.1.9
   NAD+ + Hexadecanoyl-[acp] <-> H+ + trans-Hexadec-2-enoyl-[acp] + NADH  (inside)
   Genes: ENR

38. (3R)-3-Hydroxypalmitoyl-[acyl-carrier protein] <=> trans-Hexadec-2-enoyl-[acp] + H2O, EC 4.2.1.59, 2.3.1.86, 2.3.1.85
   (3R)-3-Hydroxypalmitoyl-[acyl-carrier protein] <-> H2O + trans-Hexadec-2-enoyl-[acp]  (inside)
   Genes: TGME49_321570

39. (3R)-3-Hydroxyacyl-[acyl-carrier protein] <=> trans-2,3-Dehydroacyl-[acyl-carrier protein] + H2O, EC 4.2.1.59
   (3R)-3-Hydroxyacyl-[acyl-carrier protein] <-> H2O + trans-2,3-Dehydroacyl-[acyl-carrier protein]  (inside)
   Genes: TGME49_321570

Subsystem: Fatty acid biosynthesis